Fatty acid synthesis in Staphylococcus sp HGB0015
Subsystem of AGORA2 Staphylococcus sp HGB0015, a genome-scale metabolic model of Staphylococcus sp HGB0015, version 2.01. It holds 103 reactions and 12 genes.

- (R)-3-hydroxy-cis-myristol-7-eoyl-[acyl-carrier protein] -> H2O + trans-3-cis-7-myristoleoyl-[acyl-carrier protein] in the cytosol. 3-hydroxyacyl-[acyl-carrier-protein] dehydratase (n-C14:1) (EC 4.2.1.59), encoded by HMPREF1208_RS11040.
- (R)-3-hydroxy-cis-vacc-11-enoyl-[acyl-carrier protein] -> H2O + trans-3-cis-11-vacceoyl-[acyl-carrier protein] in the cytosol. 3-hydroxyacyl-[acyl-carrier-protein] dehydratase (n-C18:1) (EC 4.2.1.59), encoded by HMPREF1208_RS11040.
- 10-methyl-3-oxo-undecanoyl-ACP + H+ + NADPH <-> 10-methyl-3-hydroxy-undecanoyl-ACP + NADP+ in the cytosol. 10-methyl-3-oxo-undecanoyl-ACPNADP+ oxidoreductase (EC 1.1.1.100), encoded by HMPREF1208_RS03320.
- 10-methyl-3-oxo-dodecanoyl-ACP + H+ + NADPH <-> 10-methyl-3-hydroxy-dodecanoyl-ACP + NADP+ in the cytosol. 10-methyl-3-oxo-dodecanoyl-ACPNADP+ oxidoreductase (EC 1.1.1.100), encoded by HMPREF1208_RS03320.
- 11-methyl-3-oxo-dodecanoyl-ACP + H+ + NADPH <-> 11-methyl-3-hydroxy-dodecanoyl-ACP + NADP+ in the cytosol. 11-methyl-3-oxo-dodecanoyl-ACPNADP+ oxidoreductase (EC 1.1.1.100), encoded by HMPREF1208_RS03320.
- 12-methyl-3-oxo-tridecanoyl-ACP + H+ + NADPH <-> 12-methyl-3-hydroxy-tridecanoyl-ACP + NADP+ in the cytosol. 12-methyl-3-oxo-tridecanoyl-ACPNADP+ oxidoreductase (EC 1.1.1.100), encoded by HMPREF1208_RS03320.
- 12-methyl-3-oxo-tetra-decanoyl-ACP + H+ + NADPH <-> 12-methyl-3-hydroxy-tetra-decanoyl-ACP + NADP+ in the cytosol. 12-methyl-3-oxo-tetra-decanoyl-ACPNADP+ oxidoreductase (EC 1.1.1.100), encoded by HMPREF1208_RS03320.
- 12-methyl-3-hydroxy-tetra-decanoyl-ACP -> 12-methyl-trans-tetra-dec-2-enoyl-ACP + H2O in the cytosol. 12-methyl-3-hydroxy-tetra-decanoyl-ACP hydro-lyase (EC 4.2.1.59), encoded by HMPREF1208_RS11040.
- 12-methyl-trans-tetra-dec-2-enoyl-ACP + H+ + NADH -> 12-methyl-tetra-decanoyl-ACP + NAD+ in the cytosol. 12-methyl-trans-tetra-dec-2-enoyl-ACPNAD+ oxidoreductase (A-specific) (EC 1.3.1.9), encoded by HMPREF1208_RS01950.
- 13-methyl-3-oxo-tetra-decanoyl-ACP + H+ + NADPH <-> 13-methyl-3-hydroxy-tetra-decanoyl-ACP + NADP+ in the cytosol. 13-methyl-3-oxo-tetra-decanoyl-ACPNADP+ oxidoreductase (EC 1.1.1.100), encoded by HMPREF1208_RS03320.
- 13-methyl-3-hydroxy-tetra-decanoyl-ACP -> 13-methyl-trans-tetra-dec-2-enoyl-ACP + H2O in the cytosol. 13-methyl-3-hydroxy-tetra-decanoyl-ACP hydro-lyase (EC 4.2.1.59), encoded by HMPREF1208_RS11040.
- 13-methyl-trans-tetra-dec-2-enoyl-ACP + H+ + NADH -> 13-methyl-tetra-decanoyl-ACP + NAD+ in the cytosol. 13-methyl-trans-tetra-dec-2-enoyl-ACPNAD+ oxidoreductase (A-specific) (EC 1.3.1.9), encoded by HMPREF1208_RS01950.
- 14-methyl-3-oxo-pentadecanoyl-ACP + H+ + NADPH <-> 14-methyl-3-hydroxy-pentadecanoyl-ACP + NADP+ in the cytosol. 14-methyl-3-oxo-pentadecanoyl-ACPNADP+ oxidoreductase (EC 1.1.1.100), encoded by HMPREF1208_RS03320.
- 14-methyl-3-oxo-hexa-decanoyl-ACP + H+ + NADPH <-> 14-methyl-3-hydroxy-hexa-decanoyl-ACP + NADP+ in the cytosol. 14-methyl-3-oxo-hexa-decanoyl-ACPNADP+ oxidoreductase (EC 1.1.1.100), encoded by HMPREF1208_RS03320.
- 15-methyl-3-oxo-hexa-decanoyl-ACP + H+ + NADPH <-> 15-methyl-3-hydroxy-hexa-decanoyl-ACP + NADP+ in the cytosol. 15-methyl-3-oxo-hexa-decanoyl-ACPNADP+ oxidoreductase (EC 1.1.1.100), encoded by HMPREF1208_RS03320.
- 4-methyl-3-oxo-pentanoyl-ACP + H+ + NADPH <-> 4-methyl-3-hydroxy-pentanoyl-ACP + NADP+ in the cytosol. 4-methyl-3-oxo-pentanoyl-ACPNADP+ oxidoreductase (EC 1.1.1.100), encoded by HMPREF1208_RS03320.
- 4-methyl-3-oxo-hexanoyl-ACP + H+ + NADPH <-> 4-methyl-3-hydroxy-hexanoyl-ACP + NADP+ in the cytosol. 4-methyl-3-oxo-hexanoyl-ACPNADP+ oxidoreductase (EC 1.1.1.100), encoded by HMPREF1208_RS03320.
- 5-methyl-3-oxo-hexanoyl-ACP + H+ + NADPH <-> 5-methyl-3-hydroxy-hexanoyl-ACP + NADP+ in the cytosol. 5-methyl-3-oxo-hexanoyl-ACPNADP+ oxidoreductase (EC 1.1.1.100), encoded by HMPREF1208_RS03320.
- 6-methyl-3-oxo-heptanoyl-ACP + H+ + NADPH <-> 6-methyl-3-hydroxy-heptanoyl-ACP + NADP+ in the cytosol. 6-methyl-3-oxo-heptanoyl-ACPNADP+ oxidoreductase (EC 1.1.1.100), encoded by HMPREF1208_RS03320.
- 6-methyl-3-oxo-octanoyl-ACP + H+ + NADPH <-> 6-methyl-3-hydroxy-octanoyl-ACP + NADP+ in the cytosol. 6-methyl-3-oxo-octanoyl-ACPNADP+ oxidoreductase (EC 1.1.1.100), encoded by HMPREF1208_RS03320.
- 6-methyl-3-hydroxy-octanoyl-ACP -> 6-methyl-trans-oct-2-enoyl-ACP + H2O in the cytosol. 6-methyl-3-hydroxy-octanoyl-ACP hydro-lyase (EC 4.2.1.59), encoded by HMPREF1208_RS11040.
- 6-methyl-trans-oct-2-enoyl-ACP + H+ + NADH -> 6-methyl-octanoyl-ACP + NAD+ in the cytosol. 6-methyl-trans-oct-2-enoyl-ACPNAD+ oxidoreductase (A-specific) (EC 1.3.1.9), encoded by HMPREF1208_RS01950.
- 7-methyl-3-oxo-octanoyl-ACP + H+ + NADPH <-> 7-methyl-3-hydroxy-octanoyl-ACP + NADP+ in the cytosol. 7-methyl-3-oxo-octanoyl-ACPNADP+ oxidoreductase (EC 1.1.1.100), encoded by HMPREF1208_RS03320.
- 7-methyl-3-hydroxy-octanoyl-ACP -> 7-methyl-trans-oct-2-enoyl-ACP + H2O in the cytosol. 7-methyl-3-hydroxy-octanoyl-ACP hydro-lyase (EC 4.2.1.59), encoded by HMPREF1208_RS11040.
- 7-methyl-trans-oct-2-enoyl-ACP + H+ + NADH -> 7-methyl-octanoyl-ACP + NAD+ in the cytosol. 7-methyl-trans-oct-2-enoyl-ACPNAD+ oxidoreductase (A-specific) (EC 1.3.1.9), encoded by HMPREF1208_RS01950.
- 8-methyl-3-oxo-decanoyl-ACP + H+ + NADPH <-> 8-methyl-3-hydroxy-decanoyl-ACP + NADP+ in the cytosol. 8-methyl-3-oxo-decanoyl-ACPNADP+ oxidoreductase (EC 1.1.1.100), encoded by HMPREF1208_RS03320.
- 8-methyl-3-oxo-nonanoyl-ACP + H+ + NADPH <-> 8-methyl-3-hydroxy-nonanoyl-ACP + NADP+ in the cytosol. 8-methyl-3-oxo-nonanoyl-ACPNADP+ oxidoreductase (EC 1.1.1.100), encoded by HMPREF1208_RS03320.
- 9-methyl-3-oxo-decanoyl-ACP + H+ + NADPH <-> 9-methyl-3-hydroxy-decanoyl-ACP + NADP+ in the cytosol. 9-methyl-3-oxo-decanoyl-ACPNADP+ oxidoreductase (EC 1.1.1.100), encoded by HMPREF1208_RS03320.
- 9-methyl-3-hydroxy-decanoyl-ACP -> 9-methyl-trans-dec-2-enoyl-ACP + H2O in the cytosol. 9-methyl-3-hydroxy-decanoyl-ACP hydro-lyase (EC 4.2.1.59), encoded by HMPREF1208_RS11040.
- 9-methyl-trans-dec-2-enoyl-ACP + H+ + NADH -> 9-methyl-decanoyl-ACP + NAD+ in the cytosol. 9-methyl-trans-dec-2-enoyl-ACPNAD+ oxidoreductase (A-specific) (EC 1.3.1.9), encoded by HMPREF1208_RS01950.
- FAD + Hexanoyl-CoA (n-C6:0CoA) <-> FADH2 + trans-Hex-2-enoyl-CoA in the cytosol. acyl-CoA dehydrogenase (hexanoyl-CoA) (EC 1.3.99.3), encoded by HMPREF1208_RS08630 or HMPREF1208_RS10185.
- FAD + Octanoyl-CoA (n-C8:0CoA) <-> FADH2 + trans-Oct-2-enoyl-CoA in the cytosol. acyl-CoA dehydrogenase (octanoyl-CoA) (EC 1.3.3.6, 1.3.8.7, 1.3.8.8), encoded by HMPREF1208_RS08630 or HMPREF1208_RS10185.
- Decanoyl-CoA (n-C10:0CoA) + FAD <-> trans-Dec-2-enoyl-CoA + FADH2 in the cytosol. acyl-CoA dehydrogenase (decanoyl-CoA) (EC 1.3.99.3), encoded by HMPREF1208_RS08630 or HMPREF1208_RS10185.
- Dodecanoyl-CoA (n-C12:0CoA) + FAD <-> trans-Dodec-2-enoyl-CoA + FADH2 in the cytosol. acyl-CoA dehydrogenase (dodecanoyl-CoA) (EC 1.3.3.6, 1.3.8.7, 1.3.8.8), encoded by HMPREF1208_RS08630 or HMPREF1208_RS10185.
- H+ + NADH + trans-Dec-2-enoyl-[acyl-carrier protein] -> Decanoyl-ACP (n-C10:0ACP) + NAD+ in the cytosol. enoyl-[acyl-carrier-protein] reductase (NADH) (n-C10:0) (EC 1.3.1.9), encoded by HMPREF1208_RS01950.
- Decanoyl-ACP (n-C10:0ACP) + H+ + Malonyl-[acyl-carrier protein] -> 3-Oxododecanoyl-[acyl-carrier protein] + acyl carrier protein + CO2 in the cytosol. 3-oxoacyl-[acyl-carrier-protein] synthase (n-C12:0) (EC 2.3.1.41), encoded by HMPREF1208_RS01835.
- 3-Oxododecanoyl-[acyl-carrier protein] + H+ + NADPH <-> (R)-3-Hydroxydodecanoyl-[acyl-carrier protein] + NADP+ in the cytosol. 3-oxoacyl-[acyl-carrier-protein] reductase (n-C12:0) (EC 1.1.1.100), encoded by HMPREF1208_RS03320 or HMPREF1208_RS03055.
- (R)-3-Hydroxydodecanoyl-[acyl-carrier protein] -> H2O + trans-Dodec-2-enoyl-[acyl-carrier protein] in the cytosol. 3-hydroxyacyl-[acyl-carrier-protein] dehydratase (n-C12:0) (EC 4.2.1.59), encoded by HMPREF1208_RS11040.
- H+ + NADH + trans-Dodec-2-enoyl-[acyl-carrier protein] -> Dodecanoyl-ACP (n-C12:0ACP) + NAD+ in the cytosol. enoyl-[acyl-carrier-protein] reductase (NADH) (n-C12:0) (EC 1.3.1.9), encoded by HMPREF1208_RS01950.
- Dodecanoyl-ACP (n-C12:0ACP) + H+ + Malonyl-[acyl-carrier protein] -> 3-Oxotetradecanoyl-[acyl-carrier protein] + acyl carrier protein + CO2 in the cytosol. 3-oxoacyl-[acyl-carrier-protein] synthase (n-C14:0) (EC 2.3.1.41), encoded by HMPREF1208_RS01835.
- 3-Oxotetradecanoyl-[acyl-carrier protein] + H+ + NADPH <-> (R)-3-Hydroxytetradecanoyl-[acyl-carrier protein] + NADP+ in the cytosol. 3-oxoacyl-[acyl-carrier-protein] reductase (n-C14:0) (EC 1.1.1.100), encoded by HMPREF1208_RS03320 or HMPREF1208_RS03055.
- (R)-3-Hydroxytetradecanoyl-[acyl-carrier protein] -> H2O + trans-Tetradec-2-enoyl-[acyl-carrier protein] in the cytosol. 3-hydroxyacyl-[acyl-carrier-protein] dehydratase (n-C14:0) (EC 4.2.1.59), encoded by HMPREF1208_RS11040.
- H+ + NADH + trans-Tetradec-2-enoyl-[acyl-carrier protein] -> Myristoyl-ACP (n-C14:0ACP) + NAD+ in the cytosol. enoyl-[acyl-carrier-protein] reductase (NADH) (n-C14:0) (EC 1.3.1.9), encoded by HMPREF1208_RS01950.
- H+ + Malonyl-[acyl-carrier protein] + Myristoyl-ACP (n-C14:0ACP) -> 3-Oxohexadecanoyl-[acyl-carrier protein] + acyl carrier protein + CO2 in the cytosol. 3-oxoacyl-[acyl-carrier-protein] synthase (n-C16:0) (EC 2.3.1.41), encoded by HMPREF1208_RS01835.
- 3-Oxohexadecanoyl-[acyl-carrier protein] + H+ + NADPH <-> R-3-hydroxypalmitoyl-[acyl-carrier protein] + NADP+ in the cytosol. 3-oxoacyl-[acyl-carrier-protein] reductase (n-C16:0) (EC 1.1.1.100), encoded by HMPREF1208_RS03320 or HMPREF1208_RS03055.
- acyl carrier protein + ATP + tetradecenoate (n-C14:1) -> AMP + Diphosphate + cis-tetradec-7-enoyl-[acyl-carrier protein] (n-C14:1) in the cytosol. acyl-[acyl-carrier-protein] synthetase  (n-C14:1) (EC 6.2.1.20), encoded by HMPREF1208_RS03060.
- acyl carrier protein + ATP + Hexadecenoate (n-C16:1) -> AMP + cis-hexadec-9-enoyl-[acyl-carrier protein] (n-C16:1) + Diphosphate in the cytosol. acyl-[acyl-carrier-protein] synthetase  (n-C16:1), encoded by HMPREF1208_RS03060.
- acyl carrier protein + ATP + laurate -> AMP + Dodecanoyl-ACP (n-C12:0ACP) + Diphosphate in the cytosol. acyl-[acyl-carrier-protein] synthetase  (n-C12:0) (EC 6.2.1.20), encoded by HMPREF1208_RS03060.
- acyl carrier protein + ATP + Decanoate (n-C10:0) -> AMP + Decanoyl-ACP (n-C10:0ACP) + Diphosphate in the cytosol. acyl-[acyl-carrier-protein] synthetase  (n-C10:0) (EC 6.2.1.20), encoded by HMPREF1208_RS03060.
- 10-methyl-trans-undec-2-enoyl-ACP + H+ + NADH -> 10-methyl-undecanoyl-ACP + NAD+ in the cytosol. 10-methyl-trans-undec-2-enoyl-ACPNAD+ oxidoreductase (A-specific) (EC 1.3.1.9), encoded by HMPREF1208_RS01950.
- 10-methyl-trans-dodec-2-enoyl-ACP + H+ + NADH -> 10-methyl-dodecanoyl-ACP + NAD+ in the cytosol. 10-methyl-trans-dodec-2-enoyl-ACPNAD+ oxidoreductase (A-specific) (EC 1.3.1.9), encoded by HMPREF1208_RS01950.
- 11-methyl-trans-dodec-2-enoyl-ACP + H+ + NADH -> 11-methyl-dodecanoyl-ACP + NAD+ in the cytosol. 11-methyl-trans-dodec-2-enoyl-ACPNAD+ oxidoreductase (A-specific) (EC 1.3.1.9), encoded by HMPREF1208_RS01950.
- 12-methyl-trans-tridec-2-enoyl-ACP + H+ + NADH -> 12-methyl-tridecanoyl-ACP + NAD+ in the cytosol. 12-methyl-trans-tridec-2-enoyl-ACPNAD+ oxidoreductase (A-specific) (EC 1.3.1.9), encoded by HMPREF1208_RS01950.
- 14-methyl-trans-pentadec-2-enoyl-ACP + H+ + NADH -> 14-methyl-pentadecanoyl-ACP + NAD+ in the cytosol. 14-methyl-trans-pentadec-2-enoyl-ACPNAD+ oxidoreductase (A-specific) (EC 1.3.1.9), encoded by HMPREF1208_RS01950.
- 14-methyl-trans-hexa-dec-2-enoyl-ACP + H+ + NADH -> 14-methyl-hexa-decanoyl-ACP + NAD+ in the cytosol. 14-methyl-trans-hexa-dec-2-enoyl-ACPNAD+ oxidoreductase (A-specific) (EC 1.3.1.9), encoded by HMPREF1208_RS01950.
- 15-methyl-trans-hexa-dec-2-enoyl-ACP + H+ + NADH -> 15-methyl-hexa-decanoyl-ACP + NAD+ in the cytosol. 15-methyl-trans-hexa-dec-2-enoyl-ACPNAD+ oxidoreductase (A-specific) (EC 1.3.1.9), encoded by HMPREF1208_RS01950.
- H+ + NADH + trans-Hexadec-2-enoyl-[acyl-carrier protein] -> NAD+ + Palmitoyl-ACP (n-C16:0ACP) in the cytosol. enoyl-[acyl-carrier-protein] reductase (NADH) (n-C16:0) (EC 1.3.1.9), encoded by HMPREF1208_RS01950.
- H+ + Malonyl-[acyl-carrier protein] + Palmitoyl-ACP (n-C16:0ACP) -> 3-Oxooctadecanoyl-[acyl-carrier protein] + acyl carrier protein + CO2 in the cytosol. 3-oxoacyl-[acyl-carrier-protein] synthase (n-C18:0) (EC 2.3.1.41), encoded by HMPREF1208_RS01835.
- 3-Oxooctadecanoyl-[acyl-carrier protein] + H+ + NADPH <-> (R)-3-Hydroxyoctadecanoyl-[acyl-carrier protein] + NADP+ in the cytosol. 3-oxoacyl-[acyl-carrier-protein] reductase (n-C18:0) (EC 1.1.1.100), encoded by HMPREF1208_RS03320 or HMPREF1208_RS03055.
- (R)-3-Hydroxyoctadecanoyl-[acyl-carrier protein] -> H2O + trans-octadec-2-enoyl-[acyl-carrier protein] in the cytosol. 3-hydroxyacyl-[acyl-carrier-protein] dehydratase (n-C18:0) (EC 4.2.1.59), encoded by HMPREF1208_RS11040.
- H+ + NADH + trans-octadec-2-enoyl-[acyl-carrier protein] -> NAD+ + Octadecanoyl-ACP (n-C18:0ACP) in the cytosol. enoyl-[acyl-carrier-protein] reductase (NADH) (n-C18:0) (EC 1.3.1.9), encoded by HMPREF1208_RS01950.
- 4-methyl-trans-pent-2-enoyl-ACP + H+ + NADH -> 4-methyl-pentanoyl-ACP + NAD+ in the cytosol. 4-methyl-trans-pent-2-enoyl-ACPNAD+ oxidoreductase (A-specific) (EC 1.3.1.9), encoded by HMPREF1208_RS01950.
- 4-methyl-trans-hex-2-enoyl-ACP + H+ + NADH -> 4-methyl-hexanoyl-ACP + NAD+ in the cytosol. 4-methyl-trans-hex-2-enoyl-ACPNAD+ oxidoreductase (A-specific) (EC 1.3.1.9), encoded by HMPREF1208_RS01950.
- 5-methyl-trans-hex-2-enoyl-ACP + H+ + NADH -> 5-methyl-hexanoyl-ACP + NAD+ in the cytosol. 5-methyl-trans-hex-2-enoyl-ACPNAD+ oxidoreductase (A-specific) (EC 1.3.1.9), encoded by HMPREF1208_RS01950.
- 6-methyl-trans-hept-2-enoyl-ACP + H+ + NADH -> 6-methyl-heptanoyl-ACP + NAD+ in the cytosol. 6-methyl-trans-hept-2-enoyl-ACPNAD+ oxidoreductase (A-specific) (EC 1.3.1.9), encoded by HMPREF1208_RS01950.
- 8-methyl-trans-dec-2-enoyl-ACP + H+ + NADH -> 8-methyl-decanoyl-ACP + NAD+ in the cytosol. 8-methyl-trans-dec-2-enoyl-ACPNAD+ oxidoreductase (A-specific) (EC 1.3.1.9), encoded by HMPREF1208_RS01950.
- 8-methyl-trans-non-2-enoyl-ACP + H+ + NADH -> 8-methyl-nonanoyl-ACP + NAD+ in the cytosol. 8-methyl-trans-non-2-enoyl-ACPNAD+ oxidoreductase (A-specific) (EC 1.3.1.9), encoded by HMPREF1208_RS01950.
- ATP + CoA + tetradecanoate (n-C14:0) -> AMP + Diphosphate + Tetradecanoyl-CoA (n-C14:0CoA) in the cytosol. Fatty-Acid- Coenzyme A Ligase (Tetradecanoate) (EC 6.2.1.3), encoded by HMPREF1208_RS08635.
- FAD + Tetradecanoyl-CoA (n-C14:0CoA) <-> FADH2 + trans-Tetradec-2-enoyl-CoA in the cytosol. acyl-CoA dehydrogenase (tetradecanoyl-CoA) (EC 1.3.3.6, 1.3.8.7, 1.3.8.8), encoded by HMPREF1208_RS08630 or HMPREF1208_RS10185.
- ATP + CoA + Hexadecanoate (n-C16:0) -> AMP + Palmitoyl-CoA (n-C16:0CoA) + Diphosphate in the cytosol. C160 Fatty Acid Activation (EC 6.2.1.3), encoded by HMPREF1208_RS08635.
- FAD + Palmitoyl-CoA (n-C16:0CoA) <-> FADH2 + trans-Hexadec-2-enoyl-CoA in the cytosol. acyl-CoA dehydrogenase (hexadecanoyl-CoA) (EC 1.3.3.6, 1.3.8.7, 1.3.8.8), encoded by HMPREF1208_RS08630 or HMPREF1208_RS10185.
- ATP + CoA + Hexadecenoate (n-C16:1) <-> AMP + Hexadecenoyl-CoA (n-C16:1CoA) + Diphosphate in the cytosol. Fatty-Acid- Coenzyme A Ligase (Hexadecenoate), encoded by HMPREF1208_RS08635.
- ATP + CoA + octadecanoate (n-C18:0) -> AMP + Diphosphate + Stearoyl-CoA (n-C18:0CoA) in the cytosol. C180 Fatty Acid Activation (EC 6.2.1.3), encoded by HMPREF1208_RS08635.
- ATP + CoA + octadecenoate (n-C18:1) -> AMP + Octadecenoyl-CoA (n-C18:1CoA) + Diphosphate in the cytosol. C181 Fatty Acid Activation (EC 6.2.1.3), encoded by HMPREF1208_RS08635.
- ATP + CoA + Fatty acid (Anteiso-C15:0) <-> fa4coa,Anteiso-C15:0 CoA Anteisopentadecanoyl-CoA + AMP + Diphosphate in the cytosol. fatty-acid--CoA ligase (ANTEISO15) (EC 6.2.1.3), encoded by HMPREF1208_RS08635.
- ATP + CoA + Fatty acid (Anteiso-C17:0) <-> fa12coa,Anteiso-C17:0 CoA Anteisoheptadecanoyl-CoA + AMP + Diphosphate in the cytosol. fatty-acid--CoA ligase (ANTEISO17) (EC 6.2.1.3), encoded by HMPREF1208_RS08635.
- ATP + CoA + Fatty acid (Iso-C14:0) <-> AMP + fa1coa,Iso-C14:0 CoA Isotetradecanoyl-CoA + Diphosphate in the cytosol. fatty-acid--CoA ligase (ISO14) (EC 6.2.1.3), encoded by HMPREF1208_RS08635.
- ATP + CoA + Fatty acid (Iso-C15:0) <-> AMP + fa3coa,Iso-C15:0 CoA Isopentadecanoyl-CoA + Diphosphate in the cytosol. fatty-acid--CoA ligase (ISO15) (EC 6.2.1.3), encoded by HMPREF1208_RS08635.
- ATP + CoA + Fatty acid (iso-C16:0) <-> AMP + fa6coa,Iso-C16:0 CoA Isohexadecanoyl-CoA + Diphosphate in the cytosol. fatty-acid--CoA ligase (ISO16) (EC 6.2.1.3), encoded by HMPREF1208_RS08635.
- ATP + CoA + Fatty acid (Iso-C17:0) <-> AMP + fa11coa, Iso-C17:0 CoA Isoheptadecanoyl-CoA + Diphosphate in the cytosol. fatty-acid--CoA ligase (ISO17) (EC 6.2.1.3), encoded by HMPREF1208_RS08635.
- Acetoacetyl-CoA + H+ + NADH <-> (S)-3-hydroxybutanoyl-CoA(4-) + NAD+ in the cytosol. 3-hydroxyacyl-CoA dehydrogenase (acetoacetyl-CoA) (EC 1.1.1.35), encoded by HMPREF1208_RS08625 or (HMPREF1208_RS09855 or HMPREF1208_RS07635).
- 3-Oxohexanoyl-CoA + H+ + NADH <-> (S)-3-Hydroxyhexanoyl-CoA + NAD+ in the cytosol. 3-hydroxyacyl-CoA dehydrogenase (3-oxohexanoyl-CoA) (EC 1.1.1.35), encoded by HMPREF1208_RS08625 or (HMPREF1208_RS07635 or HMPREF1208_RS09855).
- 3-Oxooctanoyl-CoA + H+ + NADH <-> (S)-3-Hydroxyoctanoyl-CoA + NAD+ in the cytosol. 3-hydroxyacyl-CoA dehydrogenase (3-oxooctanoyl-CoA) (EC 1.1.1.35), encoded by HMPREF1208_RS08625.
- 3-Oxodecanoyl-CoA + H+ + NADH <-> (S)-3-Hydroxydecanoyl-CoA + NAD+ in the cytosol. 3-hydroxyacyl-CoA dehydrogenase (3-oxodecanoyl-CoA) (EC 1.1.1.35), encoded by HMPREF1208_RS08625.
- 3-Oxododecanoyl-CoA + H+ + NADH <-> (S)-3-Hydroxydodecanoyl-CoA + NAD+ in the cytosol. 3-hydroxyacyl-CoA dehydrogenase (3-oxododecanoyl-CoA) (EC 1.1.1.35), encoded by HMPREF1208_RS08625.
- 3-Oxotetradecanoyl-CoA + H+ + NADH <-> (S)-3-Hydroxytetradecanoyl-CoA + NAD+ in the cytosol. 3-hydroxyacyl-CoA dehydrogenase (3-oxotetradecanoyl-CoA) (EC 1.1.1.35), encoded by HMPREF1208_RS08625.
- 3-oxopalmitoyl-CoA(4-) + H+ + NADH <-> (S)-3-Hydroxyhexadecanoyl-CoA + NAD+ in the cytosol. 3-hydroxyacyl-CoA dehydrogenase (3-oxohexadecanoyl-CoA) (EC 1.1.1.35), encoded by HMPREF1208_RS08625.
- (2S,3S)-3-hydroxy-2-methylbutanoyl-CoA(4-) + NAD+ <-> 2-methylacetoacetyl-CoA(4-) + H+ + NADH in the cytosol. 3-hydroxyacyl-CoA dehydrogenase (2-Methylacetoacetyl-CoA) (EC 1.1.1.35), encoded by HMPREF1208_RS09855 or HMPREF1208_RS07635.
- (3S)-3-Hydroxyadipyl-CoA + NAD+ -> H+ + NADH + 3-Oxoadipyl-CoA in the cytosol. 3-hydroxyadipyl-CoA dehydrogenase (NADH) (EC 1.1.1.35), encoded by HMPREF1208_RS09855 or HMPREF1208_RS07635.
- Acetyl-ACP + H+ + Malonyl-[acyl-carrier protein] -> acyl carrier protein + Acetoacetyl-ACP + CO2 in the cytosol. beta-ketoacyl-ACP synthase (EC 2.3.1.41), encoded by HMPREF1208_RS01835.
- Acetoacetyl-ACP + H+ + NADPH <-> (3R)-3-Hydroxyacyl-[acyl-carrier protein] + NADP+ in the cytosol. 3-oxoacyl-[acyl-carrier-protein] reductase (n-C4:0) (EC 1.1.1.100), encoded by HMPREF1208_RS03320 or HMPREF1208_RS03055.
- (3R)-3-Hydroxyacyl-[acyl-carrier protein] -> But-2-enoyl-[acyl-carrier protein] + H2O in the cytosol. 3-hydroxyacyl-[acyl-carrier-protein] dehydratase (n-C4:0) (EC 4.2.1.59), encoded by HMPREF1208_RS11040.
- But-2-enoyl-[acyl-carrier protein] + H+ + NADH -> Butyryl-ACP (n-C4:0ACP) + NAD+ in the cytosol. enoyl-[acyl-carrier-protein] reductase (NADH) (n-C4:0) (EC 1.3.1.9), encoded by HMPREF1208_RS01950.
- Butyryl-ACP (n-C4:0ACP) + H+ + Malonyl-[acyl-carrier protein] -> 3-Oxohexanoyl-[acyl-carrier protein] + acyl carrier protein + CO2 in the cytosol. 3-oxoacyl-[acyl-carrier-protein] synthase (n-C6:0) (EC 2.3.1.41), encoded by HMPREF1208_RS01835.
- 3-Oxohexanoyl-[acyl-carrier protein] + H+ + NADPH <-> (R)-3-Hydroxyhexanoyl-[acyl-carrier protein] + NADP+ in the cytosol. 3-oxoacyl-[acyl-carrier-protein] reductase (n-C6:0) (EC 1.1.1.100), encoded by HMPREF1208_RS03320 or HMPREF1208_RS03055.
- (R)-3-Hydroxyhexanoyl-[acyl-carrier protein] -> H2O + trans-Hex-2-enoyl-[acyl-carrier protein] in the cytosol. 3-hydroxyacyl-[acyl-carrier-protein] dehydratase (n-C6:0) (EC 4.2.1.59), encoded by HMPREF1208_RS11040.
- H+ + NADH + trans-Hex-2-enoyl-[acyl-carrier protein] -> Hexanoyl-ACP (n-C6:0ACP) + NAD+ in the cytosol. enoyl-[acyl-carrier-protein] reductase (NADH) (n-C6:0) (EC 1.3.1.9), encoded by HMPREF1208_RS01950.
- H+ + Hexanoyl-ACP (n-C6:0ACP) + Malonyl-[acyl-carrier protein] -> 3-Oxooctanoyl-[acyl-carrier protein] + acyl carrier protein + CO2 in the cytosol. 3-oxoacyl-[acyl-carrier-protein] synthase (n-C8:0) (EC 2.3.1.41), encoded by HMPREF1208_RS01835.
- 3-Oxooctanoyl-[acyl-carrier protein] + H+ + NADPH <-> (R)-3-Hydroxyoctanoyl-[acyl-carrier protein] + NADP+ in the cytosol. 3-oxoacyl-[acyl-carrier-protein] reductase (n-C8:0) (EC 1.1.1.100), encoded by HMPREF1208_RS03320 or HMPREF1208_RS03055.
- (R)-3-Hydroxyoctanoyl-[acyl-carrier protein] -> H2O + trans-Oct-2-enoyl-[acyl-carrier protein] in the cytosol. 3-hydroxyacyl-[acyl-carrier-protein] dehydratase (n-C8:0) (EC 4.2.1.59), encoded by HMPREF1208_RS11040.
- H+ + NADH + trans-Oct-2-enoyl-[acyl-carrier protein] -> NAD+ + Octanoyl-ACP (n-C8:0ACP) in the cytosol. enoyl-[acyl-carrier-protein] reductase (NADH) (n-C8:0) (EC 1.3.1.9), encoded by HMPREF1208_RS01950.
- H+ + Malonyl-[acyl-carrier protein] + Octanoyl-ACP (n-C8:0ACP) -> 3-Oxodecanoyl-[acyl-carrier protein] + acyl carrier protein + CO2 in the cytosol. 3-oxoacyl-[acyl-carrier-protein] synthase (n-C10:0) (EC 2.3.1.41), encoded by HMPREF1208_RS01835.
- 3-Oxodecanoyl-[acyl-carrier protein] + H+ + NADPH <-> (R)-3-Hydroxydecanoyl-[acyl-carrier protein] + NADP+ in the cytosol. 3-oxoacyl-[acyl-carrier-protein] reductase (n-C10:0) (EC 1.1.1.100), encoded by HMPREF1208_RS03320 or HMPREF1208_RS03055.